One subsystem of Path2Models BMID000000142639, a genome-scale metabolic model of Chlamydia trachomatis L3/404/LN: 3 reactions and 3 genes.
The model assigns no subsystems; reactions are grouped by the KEGG pathway of their KEGG reaction, so a group may be only a fragment of its pathway. Arrows are two-way because the pipeline did not curate directions.

- H(+) + ADP + phosphate + UDP-N-acetylmuramoyl-L-alanyl-D-glutamate(4-) <-> UDP-N-acetylmuramoyl-L-alaninate(3-) + ATP + D-glutamate in the intracellular. UDP-N-acetylmuramoyl-L-alanine:D-glutamate ligase(ADP-forming) (EC 6.3.2.9), encoded by L3404_00806 or MetaCyc_GJU4_807_MONOMER.
- L-glutamate <-> D-glutamate in the intracellular. glutamate racemase (EC 5.1.1.3), no gene assigned.
- H(+) + UDP-N-acetylmuramoyl-L-alaninate(3-) + ADP + phosphate <-> ATP + L-alanine zwitterion + UDP-N-acetyl-alpha-D-muramate in the intracellular. UDP-N-acetylmuramate:L-alanine ligase (ADP-forming) (EC 6.3.2.8), encoded by MetaCyc_GJU4_811_MONOMER.

Subsystem: D-Glutamine and D-glutamate metabolism